One subsystem of Streptomyces_coelicolor_A3(2)_SEED_model (yw595/SEED), a genome-scale metabolic model of Streptomyces coelicolor A3(2): 5 reactions and 3 genes.

1. L-arogenate:NAD+ oxidoreductase, EC 1.3.1.43
   NAD + Pretyrosine => NADH + CO2 + L-Tyrosine  (cytosol)
   Genes: peg.1728

2. L-Tyrosine:2-oxoglutarate aminotransferase, EC 2.6.1.1, 2.6.1.9
   2-Oxoglutarate + L-Tyrosine <=> L-Glutamate + p-hydroxyphenylpyruvate  (cytosol)
   Genes: peg.2019 and peg.3901

3. L-Phenylalanine:2-oxoglutarate aminotransferase, EC 2.6.1.1, 2.6.1.9
   2-Oxoglutarate + L-Phenylalanine <=> L-Glutamate + Phenylpyruvate  (cytosol)
   Genes: peg.2019 and peg.3901

4. L-Aspartate:2-oxoglutarate aminotransferase, EC 2.6.1.57
   Oxaloacetate + Pretyrosine <=> L-Aspartate + Prephenate  (cytosol)
   Genes: peg.3901

5. L-arogenate:NAD+ oxidoreductase, EC 1.3.1.43
   NADP + Pretyrosine => NADPH + CO2 + L-Tyrosine  (cytosol)
   Genes: peg.1728

Subsystem: Phenylalanine and Tyrosine Branches from Chorismate